Path2Models BMID000000142828: Chloroalkane and chloroalkene degradation
Organism: Propionibacterium acnes 266
2 reactions and 1 gene.
The model assigns no subsystems; reactions are grouped by the KEGG pathway of their KEGG reaction, so a group may be only a fragment of its pathway. Arrows are two-way because the pipeline did not curate directions.

1. toluene dioxygenase (MNXR61047_i), EC 1.14.12.11
   4 H(+) + 3 Cl(-) + glyoxylate + NAD(+) ⇌ H(+) + NADH(2-) + trichloroethene + H2O + dioxygen  (intracellular)
   Genes: PAZ_c16350

2. toluene dioxygenase (MNXR61048_i), EC 1.14.12.11
   5 H(+) + 2 formate + 3 Cl(-) + NAD(+) ⇌ H(+) + NADH(2-) + trichloroethene + 2 H2O + dioxygen  (intracellular)
   Genes: PAZ_c16350